test_model (AzizBenA/iABA974_SoF1_GEM), a genome-scale metabolic model of an organism or community that the file does not name: subsystems with one or two reactions
The model file names no subsystems; reactions are grouped by the subsystem or pathway that their identifiers have in BiGG, VMH, KEGG or MetaCyc, so a group may be only a fragment of its pathway.

1. R Propane 1 2 diol dehydratase
   (R)-Propane-1,2-diol -> H2O + Propanal  (cytosol)
Subsystem: 1 2 Propanediol Catabolism

1. 2-dehydropantoate formaldehyde-lyase (3-methyl-2-oxobutanoate-forming), EC 2.1.2.11, 4.1.2.12
   2-Dehydropantoate <-> 3-Methyl-2-oxobutanoate + Formaldehyde  (cytosol)
   Genes: AAFOLC_04890
2. PNCDC_1
   H+ + N-Pantothenoylcysteine <-> CO2 + Pantetheine  (cytosol)
Subsystem: Pantothenate and CoA biosynthesis

1. 3-Aminopropanoate 2-oxoglutarate aminotransferase
   2-Oxoglutarate + Beta-Alanine <-> L-Glutamate + Malonate semialdehyde  (cytosol)
   Genes: AAFOLC_10795
2. Serine-pyruvate aminotransferase, EC 2.6.1.51
   Pyruvate + L-Serine -> L-Alanine + Hydroxypyruvate  (cytosol)
   Genes: AAFOLC_20155
Subsystem: Alanine, aspartate and glutamate metabolism

1. 3-oxoadipyl-CoA thiolase, EC 2.3.1.16, 2.3.1.174
   CoA + 3-Oxoadipyl-CoA -> Acetyl-CoA + Succinyl-CoA  (cytosol)
   Genes: AAFOLC_10660 or AAFOLC_20240
2. 4 carboxymuconolactone decarboxylase, EC 4.1.1.44
   4-Carboxymuconolactone + H+ -> 5-Oxo-4,5-dihydrofuran-2-acetate + CO2  (cytosol)
   Genes: AAFOLC_15215
Subsystem: Benzoate degradation

1. 4-Aminobutyraldehyde:NAD+ oxidoreductase, EC 1.2.1.3
   4-Aminobutanal + H2O + NADP+ <-> 4-Aminobutanoate + 2 H+ + NADPH  (cytosol)
   Genes: AAFOLC_02270 or AAFOLC_16740 or AAFOLC_20965
Subsystem: Urea cycle and metabolism of amino groups

1. 4 hydroxyproline epimerase
   Trans 4 Hydroxy L proline <-> Cis 4 Hydroxy D proline  (cytosol)
Subsystem: Alternate Carbon and Nitrogen source, Hydroxy proline metabolism

1. Acetoacetyl CoA reductase, EC 1.1.1.36
   Acetoacetyl-CoA + H+ + NADPH <-> (R)-3-Hydroxybutyryl-CoA + NADP+  (cytosol)
   Genes: AAFOLC_08105
Subsystem: PHB byosynthesis

1. Phosphoacetylglucosamine mutase, EC 5.4.2.3
   N-Acetyl-D-glucosamine 6-phosphate <-> N-Acetyl-D-glucosamine 1-phosphate  (cytosol)
Subsystem: Aminosugars metabolism

1. Acetolactate synthase (step 1)
   H+ + Pyruvate + Thiamine diphosphate -> 2-(alpha-Hydroxyethyl)thiamine diphosphate + CO2  (cytosol)
Subsystem: Glycolysis/Gluconeogensis/Butanoate metabolism

1. Acetyl-CoA synthetase
   Acetate + ATP + CoA -> Acetyl-CoA + AMP + Diphosphate  (cytosol)
   Genes: AAFOLC_16545
Subsystem: Energy Production and Conversion

1. Acetoin dehydrogenase
   R Acetoin + CoA + NAD+ -> Acetaldehyde + Acetyl-CoA + H+ + NADH  (cytosol)
   Genes: AAFOLC_17610 or (AAFOLC_17610 and AAFOLC_17625)
Subsystem: Alternate Carbon, Butanediol Metabolism

1. MNXR85327, EC 3.5.1.90
   Adenosyl cobinamide + H2O <-> Adenosyl-cobyric acid + 1-Aminopropan-2-ol  (cytosol)
Subsystem: Vitamins & Cofactor Biosynthesis

1. 2 aminoethylphosphonate pyruvate transaminase, EC 2.6.1.37
   2-Aminoethylphosphonate + Pyruvate -> Phosphonoacetaldehyde + L-Alanine + H+  (cytosol)
2. Phosphonoacetaldehyde hydrolase, EC 3.11.1.1
   Phosphonoacetaldehyde + H2O -> Acetaldehyde + Phosphate  (cytosol)
   Genes: AAFOLC_10790
Subsystem: aminophosphonate metabolism

1. 4 amino 5 hydroxymethyl 2 methylpyrimidine synthetase
   5-amino-1-(5-phospho-D-ribosyl)imidazole + H2O -> 4-Amino-5-hydroxymethyl-2-methylpyrimidine + Glycolaldehyde + 0.5 O2 + Phosphate  (cytosol)
   Genes: AAFOLC_13710
Subsystem: Coenzymes and prosthetic groups

1. Phosphoribosylaminoimidazole carboxylase  ATP dependent
   5-amino-1-(5-phospho-D-ribosyl)imidazole + ATP + CO2 + H2O -> 5-amino-1-(5-phospho-D-ribosyl)imidazole-4-carboxylate + ADP + 2 H+ + Phosphate  (cytosol)
   Genes: AAFOLC_09195
Subsystem: Purine metabolism (De novo)

1. Alcohol dehydrogenase  glycerol  NADP, EC 1.1.1.2, 1.1.1.21, 1.1.1.372, 1.1.1.72
   D-Glyceraldehyde + H+ + NADPH <-> Glycerol + NADP+  (cytosol)
   Genes: AAFOLC_01340
2. D-Glyceraldehyde dehydrogenase, EC 1.2.1.3
   D-Glyceraldehyde + H2O + NAD+ -> (R)-Glycerate + 2 H+ + NADH  (cytosol)
   Genes: AAFOLC_02270 or AAFOLC_08760 or AAFOLC_16740 or AAFOLC_20965
Subsystem: Glycerolipid metabolism

1. Nalpha-(beta-alanyl)-L-histidine hydrolase IR
   L-Carnosine + H2O -> Beta-Alanine + L-Histidine  (cytosol)
   Genes: AAFOLC_18595
2. B alanine pyruvate aminotransferase, EC 2.6.1.18
   Beta-Alanine + Pyruvate <-> L-Alanine + Malonate semialdehyde  (cytosol)
   Genes: AAFOLC_03700 or AAFOLC_10325
Subsystem: beta-Alanine metabolism

1. ATP:pantetheine-4'-phosphate adenylyltransferase, EC 2.7.7.3
   ATP + H+ + Pantetheine 4'-phosphate -> Dephospho-CoA + Diphosphate  (cytosol)
   Genes: AAFOLC_16025
Subsystem: Cofactor and Prosthetic Group Biosynthesis, Pantothenate and CoA Biosynthesis

1. Beta ureidopropionase
   3-Ureidoisobutyrate + H2O + 2 H+ -> L-3-Amino-isobutanoate + CO2 + Ammonium  (cytosol)
Subsystem: Alternate Carbon and Nitrogen source, Nucleotide Metabolism

1. Catalase, EC 1.11.1.21, 1.11.1.6
   2 Hydrogen peroxide -> 2 H2O + O2  (cytosol)
   Genes: AAFOLC_21905
2. Superoxide dismutase, EC 1.15.1.1
   2 H+ + 2 Superoxide anion -> Hydrogen peroxide + O2  (cytosol)
   Genes: AAFOLC_18585
Subsystem: ROS Detoxification

1. Cellobiose phosphorylase, EC 2.4.1.20
   Cellobiose + Phosphate <-> D-Glucose 1-phosphate + D-Glucose  (cytosol)
   Genes: AAFOLC_20670
Subsystem: Cellulose Metabolism

1. MNXR26399
   Carbon monoxide + 2 Oxidized ferredoxin + H2O <-> CO2 + 2 Reduced ferredoxin + 2 H+  (cytosol)
   Genes: AAFOLC_13265 and AAFOLC_13270 and AAFOLC_19770
Subsystem: Carbon metabolism

1. Cyanide sulfurtransferase, EC 2.8.1.1
   Hydrogen cyanide + Thiosulfate -> H+ + Sulfite + Thiocyanate  (cytosol)
   Genes: AAFOLC_13120
Subsystem: Sulfite metabolism

1. Cytochrome c reductase  pqq dependent
   2 Ferricytochrome c C42H52FeN8O6S2 [cytosol] + Reduced pyrroloquinoline-quinone [periplasm] -> 2 Ferrocytochrome c C42H53FeN8O6S2 [cytosol] + Pyrroloquinoline-quinone [periplasm]
2. PhenylethylalcoholPQQ oxidoreductase
   Phenylethyl alcohol + Pyrroloquinoline-quinone + H+ -> Phenylacetaldehyde + Reduced pyrroloquinoline-quinone  (periplasm)
   Genes: AAFOLC_12845 or AAFOLC_20115
Subsystem: Aromatic Compounds Degradation, Phenylacetyl CoA Catabolom

1. DABA aminotransferase
   L-2,4-Diaminobutanoate + 2-Oxoglutarate + H+ <-> L-Aspartate 4-semialdehyde + L-Glutamate  (cytosol)
   Genes: AAFOLC_00200
Subsystem: Alternate Carbon and Nitrogen source, Ectoine Metabolism

1. Dihydroneopterin aldolase
   Dihydroneopterin -> 2 Amino 4 hydroxy 6 hydroxymethyl 7 8 dihydropteridine + Glycolaldehyde  (cytosol)
   Genes: AAFOLC_09005
Subsystem: Folate biosynthesis

1. Dihydropyrimidinase (dihydrothymine), EC 3.5.2.2
   5,6-Dihydrothymine + H2O -> 3-Ureidoisobutyrate + H+  (cytosol)
2. Dihydrothymin dehydrogenase (NADP), EC 1.3.1.2
   5,6-Dihydrothymine + NADP+ <-> H+ + NADPH + Thymine  (cytosol)
Subsystem: Pyrimidine catabolism

1. GTP cyclohydrolase II
   GTP + 3 H2O -> 2 5 Diamino 6 hydroxy 4 5 phosphoribosylamino pyrimidine + Formate + 2 H+ + Diphosphate  (cytosol)
   Genes: AAFOLC_01495 or AAFOLC_17250
2. Diaminohydroxyphosphoribosylaminopyrimidine deaminase
   2 5 Diamino 6 hydroxy 4 5 phosphoribosylamino pyrimidine + H2O + H+ -> 5-Amino-6-(5'-phosphoribosylamino)uracil + Ammonium  (cytosol)
   Genes: AAFOLC_15855
Subsystem: Riboflavin metabolism

1. Deamino-NAD+ nucleotidohydrolase, EC 3.6.1.22, 3.6.1.9
   Deamino-NAD+ + H2O -> AMP + 2 H+ + Nicotinate D-ribonucleotide  (cytosol)
   Genes: AAFOLC_03605
2. Nicotinate-mononucleotide adenylyltransferase, EC 6.3.5.1
   ATP + Deamino-NAD+ + L-Glutamine + H2O -> AMP + L-Glutamate + H+ + NAD+ + Diphosphate  (cytosol)
   Genes: AAFOLC_10215 or AAFOLC_19435
Subsystem: NAD Metabolism

1. Menaquinone:FAD oxidoreductase
   FADH2 + Menaquinone 8 -> FAD + Menaquinol 8  (cytosol)
   Genes: AAFOLC_05610 and AAFOLC_05615
2. Hydrogenase (menaquinone8: 2 protons)
   Hydrogen [cytosol] + 2 H+ [cytosol] + Menaquinone 8 [cytosol] -> 2 H+ [extracellular space] + Menaquinol 8 [cytosol]
   Genes: AAFOLC_02580
Subsystem: Energy Metabolism

1. Formate dehydrogenase, EC 1.2.1.2
   Formate + NAD+ -> CO2 + NADH  (cytosol)
   Genes: AAFOLC_01365 or AAFOLC_10870 or (AAFOLC_10875 and AAFOLC_10880 and AAFOLC_10885)
Subsystem: Methane metabolism

1. FMN reductase  NADPH dependent
   FMN C17H19N4O9P + H+ + NADPH -> Flavin mononucleotide reduced C17H21N4O9P + NADP+  (cytosol)
2. Nitrate reductase
   2 H+ [cytosol] + Menaquinol 7 [cytosol] + Nitrate [cytosol] -> H2O [cytosol] + 2 H+ [extracellular space] + Menaquinone 7 [cytosol] + Nitrite [cytosol]
   Genes: AAFOLC_11235
Subsystem: Membrane bioenergetics

1. Ferredoxin---NADP+ reductase, EC 1.18.1.2
   2 Reduced ferredoxin + H+ + NADP+ <-> 2 Oxidized ferredoxin + NADPH  (cytosol)
   Genes: AAFOLC_09730
Subsystem: Photosynthesis

1. Farnesyltranstransferase, EC 2.5.1.29
   Farnesyl diphosphate + Isopentenyl diphosphate -> Geranylgeranyl diphosphate + Diphosphate  (cytosol)
   Genes: AAFOLC_11525
2. Hydroxymethylglutaryl CoA synthase, EC 2.3.3.10
   Acetoacetyl-CoA + Acetyl-CoA + H2O -> CoA + H+ + Hydroxymethylglutaryl CoA  (cytosol)
   Genes: AAFOLC_20925
Subsystem: Cholesterol metabolism

1. FUCpts
   L-fuculose [extracellular space] + Phosphoenolpyruvate [cytosol] -> L-Fuculose 1-phosphate [cytosol] + Pyruvate [cytosol]
2. D-sorbitol transport via PEP:Pyr PTS
   Phosphoenolpyruvate [cytosol] + D-Sorbitol [extracellular space] -> Pyruvate [cytosol] + D-Sorbitol 6-phosphate [cytosol]
   Genes: AAFOLC_03625
Subsystem: PEP-dependent transporter

1. Gluconate 2 dehydrogenase  periplasm
   D-Gluconate [periplasm] + Ubiquinone-8 [cytosol] <-> 2-Dehydro-D-gluconate [periplasm] + Ubiquinol-8 [cytosol]
   Genes: AAFOLC_18275
Subsystem: Glycolysis

1. Galactose-6-phosphate isomerase
   D-Galactose 6-phosphate <-> D-Tagatose 6-phosphate  (cytosol)
2. Raffinose galactohydrolase, EC 3.2.1.22
   H2O + Raffinose -> D-Galactose + Sucrose  (cytosol)
Subsystem: Galactose metabolism

1. Galacturonate dehydrogenase
   D-Galacturonate + H2O + NAD+ <-> D-Galactarate + 2 H+ + NADH  (cytosol)
Subsystem: Alternate Carbon, Ascorbate and Aldarate Metabolism

1. Glycine cleavage complex, EC 2.1.2.10
   S Aminomethyldihydrolipoylprotein CH6NS2X + 5,6,7,8-Tetrahydrofolate -> Dihydrolipolprotein H2S2X + 5,10-Methylenetetrahydrofolate + Ammonium  (cytosol)
   Genes: AAFOLC_02465 or AAFOLC_07690
Subsystem: One carbon pool by folate

1. GDOCBIK
   Adenosyl cobinamide + GTP <-> Adenosyl cobinamide phosphate + GDP + H+  (cytosol)
Subsystem: Vitamin B12 and protoheme metabolism

1. GGLUCT2
   5 L Glutamyl L alanine -> 5-Oxoproline + L-Alanine  (cytosol)
Subsystem: Membrane Metabolism

1. Glutamate synthase (ferredoxin)
   2-Oxoglutarate + 2 Reduced ferredoxin + L-Glutamine + 2 H+ -> 2 Oxidized ferredoxin + 2 L-Glutamate  (cytosol)
   Genes: AAFOLC_01455
Subsystem: Amino acid metabolism: Alanine, Aspartate and Glutamate metabolism

1. Glycerol kinase (reversible)
   ATP + Glycerol -> ADP + Glycerol 3-phosphate + H+  (cytosol)
   Genes: AAFOLC_08115
Subsystem: Lipid Metabolism

1. Glyoxalase I; Ni-dependent, EC 4.4.1.5
   (R)-S-Lactoylglutathione <-> Reduced glutathione + Methylglyoxal  (cytosol)
   Genes: AAFOLC_12305
Subsystem: Calvin cycle/Pentose phosphate pathway

1. Bidirectional [NiFe] Hydrogenase, EC 1.12.1.3, 1.12.1.5
   H+ + NADPH <-> Hydrogen + NADP+  (cytosol)
   Genes: AAFOLC_17895 and AAFOLC_17900 and AAFOLC_17905 and AAFOLC_17910
Subsystem: Hydrogen production

1. 3-hydroxyadipyl-CoA dehydrogenase
   (3S)-3-Hydroxyadipyl-CoA -> Hydrogen + 3-Oxoadipyl-CoA  (cytosol)
   Genes: AAFOLC_10685 and AAFOLC_21105
Subsystem: Phenylacetyl-CoA pathway

1. 2 hydroxymuconic semi aldehyde, EC 3.7.1.9
   2-Hydroxymuconate semialdehyde + H2O -> Formate + 2 H+ + 2-Oxopent-4-enoate  (cytosol)
Subsystem: Aromatic Compounds Degradation, Toluene Pathway

1. Inorganic diphosphatase
   H2O + Diphosphate -> 2 Phosphate + H+  (cytosol)
   Genes: AAFOLC_19585
Subsystem: Inorganic polyphosphates metabolism

1. B-ketoacyl synthetase (palmitate, n-C16:0), EC 2.3.1.41, 2.3.1.85
   Acetyl-CoA + 20 H+ + 7 Malonyl CoA + 14 NADPH -> 7 CO2 + 8 CoA + 6 H2O + Hexadecanoate (n-C16:0) + 14 NADP+  (cytosol)
   Genes: AAFOLC_19620 or (AAFOLC_04940 and AAFOLC_07995) or (AAFOLC_02415 and AAFOLC_04940 and AAFOLC_07995)
Subsystem: Fatty acid elongation

1. R00457
   2-Oxoglutarate + L-Lysine <-> L 2 Aminoadipate 6 semialdehyde + L-Glutamate  (cytosol)
Subsystem: L-alpha-aminoadipic acid (L-AAA) biosynthesis

1. Manose epimerase
   D-Mannose <-> D-Glucose  (cytosol)
Subsystem: Alternate Carbon

1. Myo Inositol 1 phosphate synthase, EC 5.5.1.4
   D-Glucose 6-phosphate -> 1D-myo-Inositol 1-phosphate  (cytosol)
   Genes: AAFOLC_18280
Subsystem: Inositol phosphate metabolism

1. Methylmalonate-semialdehyde dehydrogenase (malonic semialdehyde), EC 1.2.1.18, 1.2.1.27
   CoA + Malonate semialdehyde + NAD+ -> Acetyl-CoA + CO2 + NADH  (cytosol)
   Genes: AAFOLC_10245
Subsystem: Inositol Metabolism

1. NAPRTase (rev), EC 2.4.2.11
   H+ + Nicotinate + 5-Phospho-alpha-D-ribose 1-diphosphate <-> Nicotinate D-ribonucleotide + Diphosphate  (cytosol)
   Genes: AAFOLC_21795
Subsystem: Nicotinate and nicotinamide metabolism

1. Ammomnium proton dissociation
   H+ + Ammonia <-> Ammonium  (cytosol)
   Genes: none (spontaneous)
Subsystem: Other

1. Nucleoside-triphosphatase (ATP), EC 3.6.1.15, 3.6.1.3, 3.6.1.5, 3.6.1.8, 3.6.3.1, 3.6.3.10, 3.6.3.11, 3.6.3.12, 3.6.3.14, 3.6.3.15, 3.6.3.16, 3.6.3.17, 3.6.3.18, 3.6.3.19, 3.6.3.2, 3.6.3.20, 3.6.3.21, 3.6.3.22, 3.6.3.23, 3.6.3.24, 3.6.3.25, 3.6.3.26, 3.6.3.27, 3.6.3.28, 3.6.3.29, 3.6.3.3, 3.6.3.30, 3.6.3.31, 3.6.3.32, 3.6.3.33, 3.6.3.34, 3.6.3.35, 3.6.3.36, 3.6.3.37, 3.6.3.38, 3.6.3.39, 3.6.3.4, 3.6.3.40, 3.6.3.41, 3.6.3.42, 3.6.3.43, 3.6.3.44, 3.6.3.46, 3.6.3.47, 3.6.3.48, 3.6.3.49, 3.6.3.5, 3.6.3.50, 3.6.3.51, 3.6.3.52, 3.6.3.53, 3.6.3.54, 3.6.3.6, 3.6.3.7, 3.6.3.8, 3.6.3.9, 3.6.4.1, 3.6.4.10, 3.6.4.11, 3.6.4.12, 3.6.4.13, 3.6.4.2, 3.6.4.3, 3.6.4.4, 3.6.4.5, 3.6.4.6, 3.6.4.7, 3.6.4.8, 3.6.4.9
   ATP + H2O -> ADP + H+ + Phosphate  (cytosol)
   Genes: AAFOLC_05755
2. ATP maintenance requirement, EC 3.6.1.15, 3.6.1.3, 3.6.1.5
   ATP + H2O -> ADP + H+ + Phosphate  (cytosol)
Subsystem: Biomass and maintenance functions

1. OPET decarboxylase
   5-Carboxy-2-oxohept-3-enedioate + H+ -> 2-Hydroxyhepta-2-4-dienedioate + CO2  (cytosol)
   Genes: AAFOLC_08715 or AAFOLC_16100
Subsystem: Aromatic Acid Breakdown

1. Pyruvate dehydrogenase (lipoamide), EC 1.2.4.1
   H+ + Lipoamide + Pyruvate -> S-Acetyldihydrolipoamide + CO2  (cytosol)
   Genes: AAFOLC_02020
Subsystem: Gluconeogenesis

1. Pseudouridylate synthase
   Alpha-D-Ribose 5-phosphate + Uracil -> H2O + Pseudouridine 5 phosphate  (cytosol)
   Genes: AAFOLC_00720
Subsystem: Translation

1. Pyridoxal oxidase, EC 1.4.3.5
   2 Hydrogen peroxide + Pyridoxamine -> 2 H2O + Ammonium + 0.5 O2 + Pyridoxal  (cytosol)
   Genes: AAFOLC_09535
Subsystem: Pyridoxine Metabolism

1. Succinyl-coA reductase (NADPH), EC 1.2.1.76
   H+ + NADPH + Succinyl-CoA <-> CoA + NADP+ + Succinic semialdehyde  (cytosol)
   Genes: AAFOLC_19340
Subsystem: Oxidoreduction of electron transfer metabolites

1. Thiazole synthesis from xylulose
   L-Cysteine + 1-deoxy-D-xylulose + Oxidized ferredoxin + L-Tyrosine -> 4-Hydroxy-benzyl alcohol + 4-Methyl-5-(2-hydroxyethyl)-thiazole + CO2 + Reduced ferredoxin + H2O + 2 H+ + Ammonium + Pyruvate  (cytosol)
   Genes: AAFOLC_22115
Subsystem: Thiamine metabolism

1. UDP-N-acetyl-D-glucosamine 2-epimerase (Hydrolysis), EC 3.2.1.183, 5.1.3.14, 5.1.3.7
   H2O + UDP-N-acetyl-D-glucosamine <-> N-Acetyl-D-mannosamine + H+ + UDP  (cytosol)
2. UDP-N-acetylglucosamine 4-epimerase, EC 5.1.3.2, 5.1.3.7
   UDP-N-acetyl-D-glucosamine <-> UDP-N-acetyl-D-galactosamine  (cytosol)
Subsystem: Aminosugar metabolism

1. UDP-N-acetylglucosamine diphosphorylase
   N-Acetyl-D-glucosamine 1-phosphate + UTP + H+ -> Diphosphate + UDP-N-acetyl-D-glucosamine  (cytosol)
   Genes: AAFOLC_15715
2. UDP-N-acetylglucosamine 1-carboxyvinyltransferase
   Phosphoenolpyruvate + UDP-N-acetyl-D-glucosamine -> Phosphate + UDP-N-acetyl-3-O-(1-carboxyvinyl)-D-glucosamine  (cytosol)
   Genes: AAFOLC_07585
Subsystem: Cell Wall/Membrane/Envelope Metabolism

1. Urease, EC 3.5.1.5
   H2O + 2 H+ + Urea -> CO2 + 2 Ammonium  (cytosol)
   Genes: AAFOLC_17670 or AAFOLC_17695 or (AAFOLC_17695 and AAFOLC_17710) or (AAFOLC_17670 and AAFOLC_17695 and AAFOLC_17705) or (AAFOLC_17670 and AAFOLC_17695 and AAFOLC_17710) or (AAFOLC_17695 and AAFOLC_17705 and AAFOLC_17710)
Subsystem: UREA CYCLE